One subsystem of AGORA2 Clostridium clostridioforme CM201, a genome-scale metabolic model of Clostridium clostridioforme CM201, version 2.01: 18 reactions and 5 genes.

1. Hydrolysis of L-alanyl-L-aspartate, EC 3.4.11.23
   L-alanyl-L-aspartate + H2O <-> L-alanine + L-aspartate  (cytosol)
   Genes: g.32465.CDS.1931 or (g.32465.CDS.4334 or g.32465.CDS.991 or g.32465.CDS.1123) or g.32465.CDS.2913

2. Hydrolysis of L-alanyl-L-glutamine, EC 3.4.11.23
   L-alanyl-L-glutamine + H2O <-> L-alanine + L-glutamine  (cytosol)
   Genes: g.32465.CDS.1931 or (g.32465.CDS.1123 or g.32465.CDS.4334 or g.32465.CDS.991) or g.32465.CDS.2913

3. Hydrolysis of L-alanyl-L-glutamate, EC 3.4.11.23
   L-alanyl-L-glutamate + H2O <-> L-alanine + L-glutamate  (cytosol)
   Genes: g.32465.CDS.1931 or (g.32465.CDS.1123 or g.32465.CDS.4334 or g.32465.CDS.991) or g.32465.CDS.2913

4. Hydrolysis of L-alanylglycine, EC 3.4.11.23
   L-alanylglycine + H2O <-> L-alanine + Glycine  (cytosol)
   Genes: g.32465.CDS.1931 or (g.32465.CDS.4334 or g.32465.CDS.991 or g.32465.CDS.1123) or g.32465.CDS.2913

5. Hydrolysis of L-alanyl-L-histidine, EC 3.4.11.23
   L-alanyl-L-histidine + H2O <-> L-alanine + L-histidine  (cytosol)
   Genes: g.32465.CDS.1931 or (g.32465.CDS.1123 or g.32465.CDS.4334 or g.32465.CDS.991) or g.32465.CDS.2913

6. Hydrolysis of L-alanyl-L-leucine, EC 3.4.11.23
   L-alanyl-L-leucine + H2O <-> L-alanine + L-leucine  (cytosol)
   Genes: g.32465.CDS.1931 or (g.32465.CDS.1123 or g.32465.CDS.991 or g.32465.CDS.4334) or g.32465.CDS.2913

7. Hydrolysis of L-alanyl-L-threonine, EC 3.4.11.23
   L-alanyl-L-threonine + H2O <-> L-alanine + L-threonine  (cytosol)
   Genes: g.32465.CDS.1931 or (g.32465.CDS.4334 or g.32465.CDS.991 or g.32465.CDS.1123) or g.32465.CDS.2913

8. Hydrolysis of L-methionyl-L-alanine, EC 3.4.11.23
   H2O + L-methionyl-L-alanine <-> L-alanine + L-methionine  (cytosol)
   Genes: g.32465.CDS.1931 or (g.32465.CDS.1123 or g.32465.CDS.991 or g.32465.CDS.4334) or g.32465.CDS.2913

9. Hydrolysis of Glycyl-L-methionine, EC 3.4.11.23
   Glycyl-L-methionine + H2O <-> Glycine + L-methionine  (cytosol)
   Genes: g.32465.CDS.1931 or (g.32465.CDS.991 or g.32465.CDS.4334 or g.32465.CDS.1123) or g.32465.CDS.2913

10. Hydrolysis of Glycyl-L-asparagine, EC 3.4.11.23
   Glycyl-L-asparagine + H2O <-> L-asparagine + Glycine  (cytosol)
   Genes: g.32465.CDS.1931 or (g.32465.CDS.1123 or g.32465.CDS.991 or g.32465.CDS.4334) or g.32465.CDS.2913

11. Hydrolysis of Glycyl-L-aspartate, EC 3.4.11.23
   Glycyl-L-aspartate + H2O <-> L-aspartate + Glycine  (cytosol)
   Genes: g.32465.CDS.1931 or (g.32465.CDS.991 or g.32465.CDS.4334 or g.32465.CDS.1123) or g.32465.CDS.2913

12. Hydrolysis of Glycyl-L-glutamine, EC 3.4.11.23
   Glycyl-L-glutamine + H2O <-> L-glutamine + Glycine  (cytosol)
   Genes: g.32465.CDS.1931 or (g.32465.CDS.1123 or g.32465.CDS.991 or g.32465.CDS.4334) or g.32465.CDS.2913

13. Hydrolysis of Glycyl-L-glutamate, EC 3.4.11.23
   Glycyl-L-glutamate + H2O <-> L-glutamate + Glycine  (cytosol)
   Genes: g.32465.CDS.1931 or (g.32465.CDS.1123 or g.32465.CDS.991 or g.32465.CDS.4334) or g.32465.CDS.2913

14. Hydrolysis of Glycylleucine, EC 3.4.11.2
   Glycylleucine + H2O <-> Glycine + L-leucine  (cytosol)
   Genes: g.32465.CDS.1931 or (g.32465.CDS.991 or g.32465.CDS.4334 or g.32465.CDS.1123) or g.32465.CDS.2913

15. Hydrolysis of Glycylphenylalanine, EC 3.4.11.2
   Glycylphenylalanine + H2O <-> Glycine + L-phenylalanine  (cytosol)
   Genes: g.32465.CDS.1931 or (g.32465.CDS.1123 or g.32465.CDS.991 or g.32465.CDS.4334) or g.32465.CDS.2913

16. Hydrolysis of Prolylglycine, EC 3.4.13.18
   Glycylproline + H2O <-> Glycine + L-proline  (cytosol)
   Genes: g.32465.CDS.1931 or (g.32465.CDS.1123 or g.32465.CDS.4334 or g.32465.CDS.991) or g.32465.CDS.2913

17. Hydrolysis of Glycyl-L-tyrosine, EC 3.4.11.23
   Glycyl-L-tyrosine + H2O <-> Glycine + L-tyrosine  (cytosol)
   Genes: g.32465.CDS.1931 or (g.32465.CDS.1123 or g.32465.CDS.991 or g.32465.CDS.4334) or g.32465.CDS.2913

18. Gly-Cys aminopeptidase
   Gly-Cys + H2O -> L-cysteine + Glycine  (cytosol)
   Genes: g.32465.CDS.1931 or (g.32465.CDS.1123 or g.32465.CDS.4334 or g.32465.CDS.991) or g.32465.CDS.2913

Genes: g.32465.CDS.1931, g.32465.CDS.4334, g.32465.CDS.991, g.32465.CDS.1123, g.32465.CDS.2913

Subsystem: Peptide metabolism